585528.15 (emmamglass/Gardnerella_Pangenome): Nitrogen metabolism
Organism: Gardnerella vaginalis ATCC 14018 = JCM 11026
3 reactions and 5 genes.
The model file names no subsystems; reactions are grouped by the subsystem or pathway that their identifiers have in BiGG, VMH, KEGG or MetaCyc, so a group may be only a fragment of its pathway.
Identifiers like gvg:HMPREF0421_20758 are KEGG genes, often of other species, which seem to stand in for this genome's matching genes.

1. ATP:carbamate phosphotransferase (rxn01016_c), EC 2.7.2.2
   Carbamate + ATP ⇌ ADP + Carbamoylphosphate  (cytosol)
   Genes: gvg:HMPREF0421_20758 or gvg:HMPREF0421_20757 or haxi:HAALTHF_04080n

2. reduced ferredoxin:dinitrogen oxidoreductase (ATP-hydrolysing) (rxn06874_c), EC 1.18.6.1
   N2 + 8 Reducedferredoxin + 16 H2O + 16 ATP ⇌ 8 Oxidizedferredoxin + H2 + 16 ADP + 16 Phosphate + 2 NH3 + 6 H+  (cytosol)
   Genes: cyp:PCC8801_1785

3. ammonium-hydroxide:NADP+ oxidoreductase (rxn14028_c), EC 1.7.1.4
   Nitrite + 3 NADH + 4 H+ → NH4OH + H2O + 3 NAD  (cytosol)
   Genes: mah:MEALZ_2286

Genes: gvg:HMPREF0421_20758, gvg:HMPREF0421_20757, haxi:HAALTHF_04080n, cyp:PCC8801_1785, mah:MEALZ_2286